One subsystem of Path2Models BMID000000142275, a genome-scale metabolic model of Pyrococcus furiosus COM1: 9 reactions and 8 genes.
The model assigns no subsystems; reactions are grouped by the KEGG pathway of their KEGG reaction, so a group may be only a fragment of its pathway. Arrows are two-way because the pipeline did not curate directions.

- 4 H(+) + 4 Fe(2+) + dioxygen <=> 4 Fe(3+) + 2 H2O in the intracellular. Fe(II):oxygen oxidoreductase (EC 1.16.3.1), encoded by PFC_RS02820.
- ATP + L-glutamate + tRNA(Glu) <=> diphosphate(3-) + AMP + L-glutamyl-tRNA(Glu) in the intracellular. L-glutamate:tRNA(Glu) ligase (AMP-forming) (EC 6.1.1.17, 6.1.1.24), encoded by PFC_RS09720.
- H(+) + ATP + Cob(I)yrinate a,c diamide <=> adenosylcob(III)yrinate a,c-diamide + triphosphate(4-) in the intracellular. ATP:cob(I)yrinic acid-a,c-diamide Cobeta-adenosyltransferase (EC 2.5.1.17), encoded by cobO.
- 4 H(+) + 4 ADP + adenosylcobyrate + 4 L-glutamate + 4 phosphate <=> adenosylcob(III)yrinate a,c-diamide + 4 H2O + 4 ATP + 4 L-glutamine zwitterion in the intracellular. R05225 (EC 6.3.5.10), encoded by PFC_RS00575.
- H(+) + cob(I)inamide + ATP <=> triphosphate(4-) + adenosylcobinamide in the intracellular. ATP:cobinamide Cobeta-adenosyltransferase (EC 2.5.1.17), encoded by cobO.
- H2O + adenosylcobinamide <=> (2R)-2-hydroxypropylammonium + adenosylcobyrate in the intracellular. adenosylcobinamide amidohydrolase (EC 3.5.1.90), encoded by PFC_RS00595 or cbiB.
- H(+) + adenosylcobinamide + ADP + phosphate <=> (2R)-2-hydroxypropylammonium + ATP + adenosylcobyrate in the intracellular. adenosylcobyric acid:(R)-1-aminopropan-2-ol ligase (ADP-forming) (EC 6.3.1.10), encoded by cbiB or PFC_RS00595.
- H(+) + ADP + adenosylcobinamide phosphate(1-) + phosphate <=> (R)-1-ammoniopropan-2-yl phosphate(1-) + ATP + adenosylcobyrate in the intracellular. adenosylcobyric acid:(R)-1-aminopropan-2-yl phosphate ligase (EC 6.3.1.10), encoded by cbiB.
- H(+) + GMP(3-) + adenosylcobalamin <=> adenosylcobinamide-GDP + alpha-ribazole in the intracellular. R05223 (EC 2.7.8.26), encoded by cobS or cobS or PFC_03370.

Subsystem: Porphyrin and chlorophyll metabolism